44275.5 (emmamglass/PATHGENN): Porphyrin and chlorophyll metabolism
Organism: Leptospira interrogans serovar Copenhageni
46 reactions and 45 genes.
The model file names no subsystems; reactions are grouped by the subsystem or pathway that their identifiers have in BiGG, VMH, KEGG or MetaCyc, so a group may be only a fragment of its pathway.
The model names genes by KEGG entries, such as lil:LB_016. These are probably homologs, not this organism's own genes.

1. RXN-10642 (rxn35415_c), EC 4.1.1.37
   UroporphyrinogenI + 4 H+ → CoproporphyrinogenI + 4 CO2  (cytosol)
   Genes: lil:LB_016

2. Ferroxidase, Iron Ii:Oxygen Oxidoreductase (rxn31826_c), EC 1.16.3.1
   4 Fe2+ + O2 + 4 H+ ⇌ 4 fe3 + 2 H2O  (cytosol)
   Genes: lil:LA_2690

3. S-Adenosyl-L-methionine:precorrin-3B C17-methyltransferase (rxn03513_c), EC 2.1.1.131
   Precorrin 3B + S-Adenosyl-L-methionine ⇌ Precorrin 4 + S-Adenosyl-homocysteine + 2 H+  (cytosol)
   Genes: ful:C4N20_15045 or lil:LB_157

4. S-Adenosyl-L-Methionine:Cobalt-Precorrin-5B (C1)-Methyltransferase (rxn07587_c), EC 2.1.1.195
   Cobalt-precorrin 5B + S-Adenosyl-L-methionine ⇌ Cobalt-precorrin 6 + S-Adenosyl-homocysteine + H+  (cytosol)
   Genes: pth:PTH_0951 or lic:LIC_20132

5. S-Adenosyl-L-methionine:precorrin-4 C20-methyltransferase (rxn02775_c), EC 2.1.1.130
   Precorrin 2 + S-Adenosyl-L-methionine ⇌ Precorrin 3A + S-Adenosyl-homocysteine + H+  (cytosol)
   Genes: lic:LIC_20129

6. S-adenosyl-L-methionine:cobalt-factor-II C20-methyltransferase (rxn14270_c), EC 2.1.1.151
   Cobalt-precorrin 2 + S-Adenosyl-L-methionine ⇌ Cobalt-factor III + S-Adenosyl-homocysteine + H+  (cytosol)
   Genes: lic:LIC_20129

7. precorrin-3B C17-methyltransferase (rxn04047_c), EC 2.1.1.131
   Cobalt-precorrin 3 + S-Adenosyl-L-methionine ⇌ Cobalt-precorrin 4 + S-Adenosyl-homocysteine + H+  (cytosol)
   Genes: ful:C4N20_15045 or lil:LB_157

8. S-Adenosyl-L-Methionine:1-Precorrin-6Y C5,15-Methyltransferase (C-12-Decarboxylating) (rxn03491_c), EC 2.1.1.132
   Precorrin 6B + 2 S-Adenosyl-L-methionine ⇌ Precorrin 8 + CO2 + 2 S-Adenosyl-homocysteine + 2 H+  (cytosol)
   Genes: lic:LIC_20130

9. S-adenosyl-L-methionine:precorrin-4 C11 methyltransferase (rxn03514_c), EC 2.1.1.133
   S-Adenosyl-L-methionine + Precorrin 4 ⇌ Precorrin 5 + S-Adenosyl-homocysteine + H+  (cytosol)
   Genes: lic:LIC_20126

10. Precorrin-4 C11-Methyltransferase (rxn30072_c), EC 2.1.1.133
   S-Adenosyl-L-methionine + Cobalt-precorrin 4 ⇌ Cobalt-precorrin 5 + S-Adenosyl-homocysteine  (cytosol)
   Genes: lic:LIC_20126

11. Uroporphyrinogen Methyltransferase (rxn35413_c), EC 2.1.1.107
   2 S-Adenosyl-L-methionine + UroporphyrinogenIII ⇌ 2 S-Adenosyl-homocysteine + H+ + Precorrin 2  (cytosol)
   Genes: lil:LA_4218

12. S-Adenosyl-L-methionine:uroporphyrin-III C-methyltransferase (rxn02774_c), EC 1.3.1.76
   NAD + Precorrin 2 ⇌ NADH + 2 H+ + Sirohydrochlorin  (cytosol)
   Genes: lil:LA_4217

13. Anaerobic Cobalt Chelatase (rxn37661_c), EC 4.99.1.3
   Co2+ + Sirohydrochlorin ⇌ 2 H+ + Cobalt-precorrin 2  (cytosol)
   Genes: kal:KALB_1452 or cfus:CYFUS_006241 or lbj:LBJ_4177

14. Sirohydrochlorin Ferrochelatase (rxn28987_c), EC 4.99.1.4
   Sirohydrochlorin + Fe2+ ⇌ Siroheme + 2 H+  (cytosol)
   Genes: lil:LA_4217

15. Cobalt-Precorrin5A Hydrolase (rxn30256_c), EC 3.7.1.12
   H2O + Cobalt-precorrin 5 ⇌ H+ + Acetaldehyde + Cobalt-precorrin 5B  (cytosol)
   Genes: lic:LIC_20128

16. Precorrin 8X 11,12-methylmutase (rxn03512_c), EC 5.4.1.2, 5.4.99.61
   3 H+ + Precorrin 8 ⇌ Hydrogenobyrinate  (cytosol)
   Genes: lic:LIC_20131

17. rxn06887 (rxn06887_c), EC 6.3.5.9
   Hydrogenobyrinate + 2 H2O + 2 ATP + 2 L-Glutamine ⇌ Hydrogenobyrinate diamide + 2 ADP + 2 Phosphate + 2 L-Glutamate + 2 H+  (cytosol)
   Genes: lic:LIC_20124

18. Cobyrinate:L-Glutamine Amido-Ligase (Adp-Forming) (rxn06979_c), EC 6.3.5.11
   Cobyrinate + 2 H2O + 2 ATP + 2 L-Glutamine ⇌ Cob(II)yrinate diamide + 2 ADP + 2 Phosphate + 2 L-Glutamate + 2 H+  (cytosol)
   Genes: lic:LIC_20124

19. adenosylcobyric acid synthase (glutamine-hydrolysing) (rxn03540_c), EC 6.3.5.10
   Adenosyl cobyrinate diamide + 4 H2O + 4 ATP + 4 L-Glutamine ⇌ Adenosylcobyric acid + 4 ADP + 4 Phosphate + 4 L-Glutamate + 4 H+  (cytosol)
   Genes: lil:LB_151

20. Adenosylcobinamide-Phosphate Synthase (rxn24142_c), EC 6.3.1.10
   (R)-1-Aminopropan-2-yl phosphate + ATP + Adenosylcobyric acid ⇌ ADP + Phosphate + H+ + Adenosyl cobinamide phosphate  (cytosol)
   Genes: lil:LB_150

21. rxn04413 (rxn04413_c), EC 2.7.1.156
   Adenosyl cobinamide + GTP ⇌ Adenosyl cobinamide phosphate + GDP + H+  (cytosol)
   Genes: lic:LIC_20122

22. Adenosyl cobinamide phosphate guanyltransferase (rxn03537_c), EC 2.7.7.62
   GTP + Adenosyl cobinamide phosphate ⇌ Adenosylcobinamide-GDP + PPi  (cytosol)
   Genes: lic:LIC_20122

23. Cobs (rxn19322_c), EC 2.7.8.26
   alpha-Ribazole + Adenosylcobinamide-GDP ⇌ Calomide + H+ + GMP  (cytosol)
   Genes: lil:LA_4205

24. Atp:Cob(I)Alamin Co-Beta-Adenosyltransferase (rxn08194_c), EC 2.5.1.17
   Cbl + ATP ⇌ Calomide + Triphosphate  (cytosol)
   Genes: tto:Thethe_02117 or lil:LB_155 or lic:LIC_11534

25. ATP:cobinamide Cobeta-adenosyltransferase (rxn05029_c), EC 2.5.1.17
   Cobinamide + ATP ⇌ Triphosphate + Adenosyl cobinamide  (cytosol)
   Genes: tto:Thethe_02117 or lil:LB_155 or lic:LIC_11534

26. ATP:cob(I)yrinic acid-a,c-diamide Cobeta-adenosyltransferase (rxn03535_c), EC 2.5.1.17
   Cob(I)yrinate diamide + ATP ⇌ Adenosyl cobyrinate diamide + Triphosphate  (cytosol)
   Genes: tto:Thethe_02117 or lil:LB_155 or lic:LIC_11534

27. Adenosyl cobinamide kinase (rxn03536_c), EC 2.7.1.156
   Adenosyl cobinamide + ATP ⇌ Adenosyl cobinamide phosphate + ADP + H+  (cytosol)
   Genes: lic:LIC_20122

28. adenosylcobyric acid:(R)-1-aminopropan-2-ol ligase (ADP-forming) (rxn05054_c), EC 6.3.1.10
   1-Aminopropan-2-ol + ATP + Adenosylcobyric acid ⇌ ADP + Phosphate + H+ + Adenosyl cobinamide  (cytosol)
   Genes: lil:LB_150

29. adenosylcobinamide amidohydrolase (rxn03541_c), EC 3.5.1.90
   1-Aminopropan-2-ol + Adenosylcobyric acid ⇌ H2O + Adenosyl cobinamide  (cytosol)
   Genes: fnf:BSQ88_02390

30. Hydrogenobyrinic-Acid-A,C-Diamide:Cobalt Cobalt-Ligase (Adp-Forming) (rxn10476_c), EC 6.6.1.2
   H2O + ATP + Co2+ + Hydrogenobyrinate diamide ⇌ ADP + Phosphate + 5 H+ + Cob(II)yrinate diamide  (cytosol)
   Genes: deu:DBW_0325

31. RXN-5285 (rxn28309_c), EC 1.3.1.33
   Divinylprotochlorophyllide + NADPH + H+ ⇌ Divinyl chlorophyllide a + NADP  (cytosol)
   Genes: prm:EW15_1629

32. (S)-4-Amino-5-oxopentanoate 4,5-aminomutase (rxn38136_c), EC 5.4.3.8
   L-Glutamate1-semialdehyde ⇌ 5-Aminolevulinate  (cytosol)
   Genes: tee:Tel_08575 or lic:LIC_20011 or apre:CNX65_15855

33. 5-Aminolevulinate hydro-lyase(adding 5-aminolevulinate and (rxn28081_c), EC 4.2.1.24
   2 5-Aminolevulinate → Porphobilinogen + 2 H2O + H+  (cytosol)
   Genes: lic:LIC_20010

34. (4-[2-carboxyethyl]-3-[carboxymethyl]pyrrol-2-yl)methyltransferase (hydrolysing) (rxn30743_c), EC 2.5.1.61, 4.3.1.8
   H2O + 4 Porphobilinogen → Hydroxymethylbilane + 4 NH3  (cytosol)
   Genes: lil:LB_011

35. Hydroxymethylbilane hydro-lyase(cyclizing) (rxn31104_c), EC 4.2.1.75
   Hydroxymethylbilane ⇌ H2O + UroporphyrinogenIII  (cytosol)
   Genes: ial:IALB_0540

36. Uroporphyrinogen Iii Decarboxylase (rxn27432_c), EC 4.1.1.37
   UroporphyrinogenIII + 4 H+ → CoproporphyrinogenIII + 4 CO2  (cytosol)
   Genes: lil:LB_016

37. Coproporphyrinogen-Iii:S-Adenosyl-L-Methionine Oxidoreductase(Decarboxylating) (rxn32318_c), EC 1.3.98.3, 1.3.99.22
   2 S-Adenosyl-L-methionine + CoproporphyrinogenIII ⇌ ProtoporphyrinogenIX + 2 5'-Deoxyadenosine + 2 CO2 + 2 L-Methionine  (cytosol)
   Genes: fnf:BSQ88_05960 or lil:LB_017

38. Protoporphyrinogen Oxidase (Ppox) (rxn31241_c), EC 1.3.3.4
   3 O2 + 2 ProtoporphyrinogenIX ⇌ 6 H2O + 2 Protoporphyrin  (cytosol)
   Genes: lic:LIC_20017

39. Magnesium-protoporphyrin IX chelatase (rxn38539_c), EC 6.6.1.1
   Mg + Protoporphyrin + H2O + ATP ⇌ Mg-protoporphyrin IX + ADP + Phosphate + 3 H+  (cytosol)
   Genes: mka:MK0192 or tpz:Tph_c17350 or paut:Pdca_14000

40. FCLT (rxn30378_c), EC 4.99.1.1
   Protoporphyrin + Fe2+ ⇌ Heme + 2 H+  (cytosol)
   Genes: lis:LIL_20018

41. Heme O Biosynthesis (rxn38143_c), EC 2.5.1.-
   H2O + Heme + Farnesyldiphosphate ⇌ hemeO + PPi + H+  (cytosol)
   Genes: lil:LA_0237

42. CobT (rxn38087_c), EC 2.4.2.21
   Dimethylbenzimidazole + Nicotinate ribonucleotide ⇌ H+ + Niacin + alpha-Ribazole 5'-phosphate  (cytosol)
   Genes: lic:LIC_13356

43. alpha-ribazole 5-phosphate phosphatase (rxn03150_c), EC 3.1.3.73
   alpha-Ribazole 5'-phosphate + H2O → alpha-Ribazole + Phosphate  (cytosol)
   Genes: ccj:UL81_08255 or lic:LIC_13358

44. precorrin-8X methylmutase (rxn04052_c), EC 5.4.1.2, 5.4.99.60
   Cobalt-precorrin 8 ⇌ H+ + Cobyrinate  (cytosol)
   Genes: lic:LIC_20131

45. Chlorophyllide-a:NADP+ 7,8-oxidoreductase (rxn02716_c), EC 1.3.1.33
   Chlorophyllide + NADP ⇌ Protochlorophyllide + NADPH + H+  (cytosol)
   Genes: prm:EW15_1629

46. Atp-Dependent Ferredoxin:Protochlorophyllide-A 7,8-Oxidoreductase (rxn04160_c), EC 1.18.-.-, 1.3.7.7
   H2O + ATP + H+ + Protochlorophyllide ⇌ ADP + Phosphate + Chlorophyllide  (cytosol)
   Genes: thn:NK55_08865